MetaCyc:serotonin and melatonin biosynthesis II in an organism or community that the file does not name
Subsystem of Model Exported from COBRA Toolbox (emilpaulitz/PCM), a genome-scale metabolic model of an organism or community that the file does not name. It holds 7 reactions and 2 genes.

reaction | equation | compartment | EC | gene rule | PMID
Tr_Trp: transport of tryptophan | L-Tryptophan [chloroplast] => Melatonin biosynthesis ex-/import constraint [chloroplast] + L-Tryptophan [cytosol] | several | - | - | -
Tr_serotonin: transport of serotonin | Melatonin biosynthesis ex-/import constraint [chloroplast] + Serotonin [cytosol] => Serotonin [chloroplast] | several | - | - | -
R02911: acetyl-CoA:aralkylamine N-acetyltransferase | [FA0705] CoA 2:0 [Acetyl coenzyme A] + Serotonin => Coenzyme A + N-Acetylserotonin | chloroplast | 2.3.1.87 | At1g32070 or At1g26220 | -
Tr_NAS: transport of N-Acetylserotonin | N-Acetylserotonin [chloroplast] => Melatonin precursor export pseudo metabolite [chloroplast] + N-Acetylserotonin [cytosol] | several | - | - | -
Tr_5MT: transport of 5-methoxytryptamine | Melatonin biosynthesis ex-/import constraint [chloroplast] + 5-Methoxytryptamine [cytosol] => 5-Methoxytryptamine [chloroplast] | several | - | - | -
SNAT_Mel_h: SNAT reaction producing melatonin | [FA0705] CoA 2:0 [Acetyl coenzyme A] + 5-Methoxytryptamine => Coenzyme A + Melatonin | chloroplast | - | At1g32070 | -
Tr_melatonin: transport of melatonin | Melatonin [chloroplast] => Melatonin precursor export pseudo metabolite [chloroplast] + Melatonin [cytosol] | several | - | - | -